525328.13 (emmamglass/bacterialvaginosis_interactions): Alanine, aspartate and glutamate metabolism
Organism: Lactobacillus iners DSM 13335
9 reactions and 11 genes.
The model file names no subsystems; reactions are grouped by the subsystem or pathway that their identifiers have in BiGG, VMH, KEGG or MetaCyc, so a group may be only a fragment of its pathway.
Identifiers like lac:LBA1896 are KEGG genes, often of other species, which seem to stand in for this genome's matching genes.

- Glyoxalate + L-Alanine <-> Pyruvate + Glycine in the cytosol. Alanine--Glyoxylate Aminotransferase (EC 2.6.1.44), no gene assigned.
- Oxaloacetate + L-Alanine <-> Pyruvate + L-Aspartate in the cytosol. L-Alanine:Oxaloacetate Aminotransferase (EC 2.6.1.12), no gene assigned.
- L-Aspartate + ATP + NH3 -> L-Asparagine + PPi + AMP + 2 H+ in the cytosol. L-Aspartate:ammonia ligase (AMP-forming) (EC 6.3.1.1, 6.3.5.4), encoded by lac:LBA1896.
- H2O + L-Asparagine -> NH3 + L-Aspartate in the cytosol. ASNN (EC 3.5.1.1, 3.5.1.38), encoded by lec:LGMK_02530.
- L-Aspartate <-> D-Aspartate in the cytosol. Aspartate Racemase (EC 5.1.1.13), encoded by lhh:LBH_1564.
- H2O + ATP + L-Aspartate + L-Glutamine -> PPi + AMP + L-Glutamate + 2 H+ + L-Asparagine in the cytosol. AS (EC 6.3.5.4), encoded by lga:LGAS_0135.
- L-Glutamine + D-fructose-6-phosphate <-> L-Glutamate + D-Glucosamine phosphate in the cytosol. Glucosamine--Fructose-6-Phosphate Aminotransferase (Isomerizing) (EC 2.6.1.16), encoded by lke:WANG_1196.
- ATP + NH3 + L-Glutamate -> ADP + Phosphate + L-Glutamine + H+ in the cytosol. Glutamate-Ammonia Ligase (EC 6.3.1.2), encoded by lpw:LpgJCM5343_13770.
- H2O + L-Glutamine -> NH3 + L-Glutamate in the cytosol. GLUN (EC 3.5.1.2, 3.5.1.38, 6.3.5.4), encoded by lay:LAB52_07005 or lcr:LCRIS_01370 or haxi:HAALTHF_04080n or lga:LGAS_1013 or ljo:LJ_1184.